One subsystem of reduced_model_S11 (LewisLabUCSD/iCHO3K), a genome-scale metabolic model of an organism or community that the file does not name: 4 reactions and 43 genes.

1. cytochrome c oxidase, mitochondrial Complex IV
   7.92 H+ [mitochondrion] + o2 [mitochondrion] + 4 ferrocytochrome c [mitochondrion] → 1.96 h2o [mitochondrion] + 4 ferricytochrome c [mitochondrion] + 4 H+ [mitochondrial intermembrane space] + 0.02 superoxide anion [mitochondrion]
   Genes: COX1 and COX2 and COX3 and LOC100770670 and LOC100757022 and LOC100765757 and LOC100768321 and LOC100764001 and LOC100757101 and (LOC100766809 or LOC100768457) and LOC113837268 and LOC103161269 and (LOC100756540 or LOC100767351) and (LOC100764866 or LOC100772782) and LOC103158861 and (LOC100756118 or LOC100759281) and LOC100755207 and LOC100767292 and LOC100764018 and LOC100762701 and LOC100761465 and LOC100759549 and LOC100766959 and LOC100761903 and LOC100756398 and LOC100763079 and LOC100772471 and LOC100751499 and LOC100758725 and LOC100758878 and LOC100768660 and LOC100769017

2. Complex II reaction for respiratory chain
   ubiquinone-10 + FADH2 → ubiquinol-10 + FAD  (mitochondrion)
   Genes: Etfdh or (Etfb and Etfa)

3. inorganic diphosphatase, EC 3.6.1.1
   diphosphate + h2o → H+ + 2 phosphate  (cytosol)
   Genes: Ppa1 or Lhpp or Prune1

4. inorganic diphosphatase, EC 3.6.1.1
   h2o + diphosphate → H+ + 2 phosphate  (mitochondrion)
   Genes: LOC100756805

Genes: COX1, COX2, COX3, LOC100770670, LOC100757022, LOC100765757, LOC100768321, LOC100764001, LOC100757101, LOC100766809, LOC100768457, LOC113837268, LOC103161269, LOC100756540, LOC100767351, LOC100764866, LOC100772782, LOC103158861, LOC100756118, LOC100759281, LOC100755207, LOC100767292, LOC100764018, LOC100762701, LOC100761465, LOC100759549, LOC100766959, LOC100761903, LOC100756398, LOC100763079, LOC100772471, LOC100751499, LOC100758725, LOC100758878, LOC100768660, LOC100769017, Etfdh, Etfb, Etfa, Ppa1, Lhpp, Prune1, LOC100756805

Subsystem: OXIDATIVE PHOSPHORYLATION